SGB_006 (petemeng/metagenomics-best-practices): salinosporamide A biosynthesis
Organism: an organism or community that the file does not name
12 reactions and 8 genes.

1. Adenosine:phosphate alpha-D-ribosyltransferase (rxn01138_c0), EC 2.4.2.1
   Phosphate + Adenosine <=> Adenine + Ribose 1-phosphate  (cytosol)
   Genes: SGB_006__k141_15312_1 or SGB_006__k141_18186_2 or SGB_006__k141_27611_4 or SGB_006__k141_57119_2
   KEGG R01561; MetaNetX MNXR103343

2. Deoxyadenosine:orthophosphate ribosyltransferase (rxn01859_c0), EC 2.4.2.1
   Phosphate + Deoxyadenosine <=> Adenine + deoxyribose-1-phosphate  (cytosol)
   Genes: SGB_006__k141_15312_1 or SGB_006__k141_18186_2 or SGB_006__k141_27611_4 or SGB_006__k141_57119_2
   KEGG R02557; MetaNetX MNXR103344

3. Deoxyguanosine:orthophosphate ribosyltransferase (rxn01446_c0), EC 2.4.2.2, 2.4.2.4
   Phosphate + Deoxyguanosine <=> Guanine + deoxyribose-1-phosphate  (cytosol)
   Genes: SGB_006__k141_15312_1 or SGB_006__k141_18186_2 or SGB_006__k141_27611_4 or SGB_006__k141_27611_6 or SGB_006__k141_57119_2
   KEGG R01969; MetaNetX MNXR103346

4. guanosine:phosphate alpha-D-ribosyltransferase (rxn01548_c0), EC 2.4.2.1
   Phosphate + Guanosine <=> Ribose 1-phosphate + Guanine  (cytosol)
   Genes: SGB_006__k141_15312_1 or SGB_006__k141_18186_2 or SGB_006__k141_27611_4 or SGB_006__k141_57119_2
   KEGG R02147; MetaNetX MNXR103345

5. inosine:phosphate alpha-D-ribosyltransferase (rxn01358_c0), EC 2.4.2.1
   Phosphate + Inosine <=> Ribose 1-phosphate + HYXN  (cytosol)
   Genes: SGB_006__k141_15312_1 or SGB_006__k141_18186_2 or SGB_006__k141_27611_4 or SGB_006__k141_57119_2
   KEGG R01863; MetaNetX MNXR103347

6. Deoxyinosine:orthophosphate ribosyltransferase (rxn01985_c0), EC 2.4.2.2, 2.4.2.4
   Phosphate + Deoxyinosine <=> HYXN + deoxyribose-1-phosphate  (cytosol)
   Genes: SGB_006__k141_15312_1 or SGB_006__k141_18186_2 or SGB_006__k141_27611_4 or SGB_006__k141_27611_6 or SGB_006__k141_57119_2
   KEGG R02748; MetaNetX MNXR103348

7. deoxyuridine:orthophosphate 2-deoxy-D-ribosyltransferase (rxn01799_c0), EC 2.4.2.2, 2.4.2.4
   Phosphate + Deoxyuridine <=> Uracil + deoxyribose-1-phosphate  (cytosol)
   Genes: SGB_006__k141_15312_1 or SGB_006__k141_18186_2 or SGB_006__k141_27611_4 or SGB_006__k141_27611_6 or SGB_006__k141_57119_2
   KEGG R02484; MetaNetX MNXR97818

8. purine-nucleoside:phosphate ribosyltransferase (rxn01684_c0), EC 2.4.2.1
   Phosphate + Nebularine <=> Ribose 1-phosphate + Purine  (cytosol)
   Genes: SGB_006__k141_15312_1 or SGB_006__k141_18186_2 or SGB_006__k141_27611_4 or SGB_006__k141_57119_2
   KEGG R08368; MetaNetX MNXR103350

9. Chorismate pyruvatemutase (rxn01256_c0), EC 5.4.99.5
   Chorismate => Prephenate  (cytosol)
   Genes: SGB_006__k141_15128_3 or SGB_006__k141_211_6 or SGB_006__k141_47997_12
   KEGG R01715; MetaNetX MNXR96708

10. N-Ribosylnicotinamide:orthophosphate ribosyltransferase (rxn01646_c0), EC 2.4.2.1
   Phosphate + N-Ribosylnicotinamide => H+ + Ribose 1-phosphate + Nicotinamide  (cytosol)
   Genes: SGB_006__k141_15312_1 or SGB_006__k141_18186_2 or SGB_006__k141_27611_4 or SGB_006__k141_57119_2
   KEGG R02294; MetaNetX MNXR103048

11. Nicotinate D-ribonucleoside:orthophosphate ribosyltransferase (rxn01647_c0), EC 2.4.2.1
   Phosphate + Nicotinate D-ribonucleoside => H+ + Ribose 1-phosphate + Niacin  (cytosol)
   Genes: SGB_006__k141_15312_1 or SGB_006__k141_18186_2 or SGB_006__k141_27611_4 or SGB_006__k141_57119_2
   KEGG R02295; MetaNetX MNXR102011

12. Xanthosine:orthophosphate ribosyltransferase (rxn01649_c0), EC 2.4.2.1
   Phosphate + Xanthosine => Ribose 1-phosphate + XAN  (cytosol)
   Genes: SGB_006__k141_15312_1 or SGB_006__k141_18186_2 or SGB_006__k141_27611_4 or SGB_006__k141_57119_2
   KEGG R02297; MetaNetX MNXR103349